AGORA2 Carnobacterium maltaricum DSM 20342: Arginine and proline metabolism
Organism: Carnobacterium maltaricum DSM 20342
13 reactions and 15 genes.
Reactions are grouped by the subsystem they have in other AGORA2 strains.

- 5-Deoxyadenosine + H2O => 5-deoxyribose + Adenine in the cytoplasm. 5-deoxyadenosine nuclosidase, no gene assigned.
- N(2)-acetyl-L-ornithine + 2-Oxoglutarate <=> 2-acetamido-5-oxopentanoate + L-glutamate in the cytoplasm. acetylornithine transaminase (EC 2.6.1.11), encoded by BR77_RS03410. MetaNetX MNXR30610.
- ATP + L-glutamate => ADP + L-Glutamate 5-phosphate in the cytoplasm. glutamate 5-kinase (EC 2.7.2.11), encoded by BR77_RS13840. MetaNetX MNXR32778.
- L-Glutamate 5-phosphate + H+ + NADPH <=> L-Glutamate 5-semialdehyde + NADP+ + phosphate in the cytoplasm. Glutamate-5-semialdehyde dehydrogenase, reversible (EC 1.2.1.41), encoded by BR77_RS13835. MetaNetX MNXR2454.
- N(2)-acetyl-L-ornithine + L-glutamate <=> N-acetyl-L-glutamate(2-) + Ornithine in the cytoplasm. ornithine transacetylase (EC 2.3.1.35), encoded by BR77_RS03420. MetaNetX MNXR32051.
- N-acetyl-L-glutamate(2-) + ATP => N-acetyl-L-gamma-glutamyl phosphate(3-) + ADP in the cytoplasm. acetylglutamate kinase (EC 2.7.2.8), encoded by BR77_RS03415. MetaNetX MNXR382.
- L-arginine + H2O => L-citrulline + Ammonium in the cytoplasm. Arginine deiminase (EC 3.5.3.6), encoded by BR77_RS09720. MetaNetX MNXR81722.
- ATP + CO2 + Ammonium <=> ADP + Carbamoyl phosphate + 2 H+ in the cytoplasm. Carbamate kinase (EC 2.7.2.2), encoded by BR77_RS02640 or BR77_RS09705. MetaNetX MNXR81878.
- 2-Oxoglutarate + erythro-4-hydroxy-L-glutamate(1-) => 4-hydroxy-2-oxoglutarate(2-) + L-glutamate in the cytoplasm. L-Erythro-4-Hydroxyglutamate:2-Oxoglutarate Aminotransferase (EC 2.6.1.1), encoded by BR77_RS03385 or BR77_RS01700 or BR77_RS09575. MetaNetX MNXR33771.
- 4-hydroxy-2-oxoglutarate(2-) <=> glyoxylate + Pyruvate in the cytoplasm. 2-dehydro-3-deoxy-phosphogluconate aldolase (EC 4.1.2.14), encoded by BR77_RS13800 and unknown gene. MetaNetX MNXR1487.
- 5-Methylthioadenosine + H2O => 5-Methylthio-D-ribose + Adenine in the cytoplasm. methylthioadenosine nucleosidase (EC 3.2.2.16), encoded by BR77_RS05010 and BR77_RS05010. MetaNetX MNXR3638.
- NADP+ + L-proline <=> 1-Pyrroline-5-carboxylate + 2 H+ + NADPH in the cytoplasm. L-ProlineNADP+ 5-oxidoreductase (EC 1.5.1.2), encoded by BR77_RS12215 or BR77_RS04195. MetaNetX MNXR7299.
- NAD+ + L-proline => 1-Pyrroline-5-carboxylate + 2 H+ + NADH in the cytoplasm. L-ProlineNAD+ 5-Oxidoreductase (EC 1.5.1.2, 1.5.99.8), encoded by BR77_RS04195 or BR77_RS12215. Rhea 14108; KEGG R01248; MetaNetX MNXR102303.

Genes: BR77_RS03415, BR77_RS03410, BR77_RS09720, BR77_RS02640, BR77_RS09705, BR77_RS13800, BR77_RS03385, BR77_RS01700, BR77_RS09575, BR77_RS13835, BR77_RS13840, BR77_RS05010, BR77_RS03420, BR77_RS12215, BR77_RS04195